Peptidoglycan biosynthesis in Varibaculum cambriense
Subsystem of 184870.0 (lanl/friendlyNets), a genome-scale metabolic model of Varibaculum cambriense. It holds 8 reactions and 7 genes.
The model file names no subsystems; reactions are grouped by the subsystem or pathway that their identifiers have in BiGG, VMH, KEGG or MetaCyc, so a group may be only a fragment of its pathway.

reaction | equation | compartment | EC | gene rule | PMID
UDP-N-acetylmuramoyl-L-alanyl-D-glutamate:L-lysine gamma-ligase (ADP-forming) | L-Lysine + UDP-N-acetylmuramoyl-L-alanyl-D-glutamate + ATP -> UDP-N-acetylmuramoyl-L-alanyl-D-glutamyl-L-lysine + ADP + Phosphate + H+ | cytosol | 6.3.2.7 | WP_101929074.1 | -
UDP-N-acetylmuramoyl-L-alanyl-D-glutamyl-L-lysine:alanyl-D-alanine | Ala-Ala + UDP-N-acetylmuramoyl-L-alanyl-gamma-D-glutamyl-L-lysine + ATP -> ADP + Phosphate + H+ + UDPMurAc(oyl-L-Ala-D-gamma-Glu-L-Lys-D-Ala-D-Ala) | cytosol | 6.3.2.10 | WP_101929072.1 | -
UDPMurAc(oyl-L-Ala-D-gamma-Glu-L-Lys-D-Ala-D-Ala):undecaprenyl-phosphate phospho-N-acetylmuramoyl-pentapeptide-transferase | Undecaprenylphosphate + UDPMurAc(oyl-L-Ala-D-gamma-Glu-L-Lys-D-Ala-D-Ala) <-> MurAc(oyl-L-Ala-D-gamma-Glu-L-Lys-D-Ala-D-Ala)-diphospho- undecaprenol + UMP | cytosol | 2.7.8.13 | WP_101929071.1 | -
UDP-N-acetylmuramoyl-L-alanyl-gamma-D-glutamyl-meso-2,6-diaminopimeloyl-D-alanyl-D-alanine:undecaprenyl-phosphate phospho-N-acetylmuramoyl-pentapeptide-transferase | UDP-N-acetylmuramoyl-L-alanyl-D-glutamyl-6-carboxy-L-lysyl-D-alanyl- D-alanine + Undecaprenylphosphate <-> UMP + Undecaprenyl-diphospho-N-acetylmuramoyl-L-alanyl-D-glutamyl-meso-2-6-diaminopimeloyl-D-alanyl-D-alanine | cytosol | 2.7.8.13 | WP_101929071.1 | -
UDP-N-acetyl-D-glucosamine:undecaprenyl-diphospho-N-acetylmuramoyl-L-alanyl-gamma-D-glutamyl-meso-2,6-diaminopimeloyl-D-alanyl-D-alanine 4-beta-N-acetylglucosaminlytransferase | UDP-N-acetylglucosamine + Undecaprenyl-diphospho-N-acetylmuramoyl-L-alanyl-D-glutamyl-meso-2-6-diaminopimeloyl-D-alanyl-D-alanine <-> UDP + Undecaprenyl-diphospho-N-acetylmuramoyl--N-acetylglucosamine-L-ala-D-glu-meso-2-6-diaminopimeloyl-D-ala-D-ala | cytosol | 2.4.1.227 | WP_022865094.1 | -
UDP-N-acetyl-D-glucosamine:N-acetyl-alpha-D-muramyl(oyl-L-Ala-gamma-D-Glu-L-Lys-D-Ala-D-Ala)-diphosphoundecaprenol 4-beta-N-acetylglucosaminlytransferase | UDP-N-acetylglucosamine + MurAc(oyl-L-Ala-D-gamma-Glu-L-Lys-D-Ala-D-Ala)-diphospho- undecaprenol <-> UDP + Undecaprenyl-diphospho-N-acetylmuramoyl-(N-acetylglucosamine)-L-alanyl-gamma-D-glutamyl-L-lysyl-D-alanyl-D-alanine | cytosol | 2.4.1.227 | WP_022865094.1 | -
Undecaprenyl-diphospho-N-acetylmuramoyl-(N-acetylglucosamine)-L-alanyl-gamma-D-glutamyl-L-lysyl-D-alanyl-D-alanine:ammonia ligase (ADP-forming) | Undecaprenyl-diphospho-N-acetylmuramoyl-(N-acetylglucosamine)-L-alanyl-gamma-D-glutamyl-L-lysyl-D-alanyl-D-alanine + ATP + NH3 -> Undecaprenyl-diphospho-N-acetylmuramoyl-(N-acetylglucosamine)-L-alanyl-D-isoglutaminyl-L-lysyl-D-alanyl-D-alanine + ADP + Phosphate + H+ | cytosol | 6.3.5.- | WP_101929585.1 or WP_101929730.1 | -
Undecaprenyl-diphosphate phosphohydrolase | H2O + Bactoprenyl diphosphate -> Phosphate + 2 H+ + Undecaprenylphosphate | cytosol | 3.6.1.27 | WP_101929712.1 | -

Genes: WP_022865094.1, WP_101929071.1, WP_101929074.1, WP_101929585.1, WP_101929730.1, WP_101929072.1, WP_101929712.1